AGORA2 Salmonella enterica subsp enterica serovar Enteritidis str 642044 4 1: Starch and sucrose metabolism
Organism: Salmonella enterica subsp enterica serovar Enteritidis str 642044 4 1
24 reactions and 28 genes.

1. Amylomaltase (maltotriose), EC 2.4.1.25
   Maltose + maltotriose → D-glucose + Maltotetraose  (cytosol)
   Genes: SEEE4441_RS30215
   MetaNetX MNXR94163

2. beta-glucosidase (methyl-alpha-D-glucoside), EC 3.2.1.21
   H2O + alpha-Methyl-D-glucoside ⇌ D-glucose + methanol  (cytosol)
   Genes: WP_000871548.1 or SEEE4441_RS37675
   MetaNetX MNXR94312

3. beta-glucosidase, EC 3.2.1.21
   H2O + beta-Methylglucoside ⇌ D-glucose + methanol  (cytosol)
   Genes: SEEE4441_RS37675 or WP_000871548.1
   MetaNetX MNXR94313

4. Sucrose:sucrose 1F-beta-D-fructosyltransferase
   2 Sucrose ⇌ 1F-beta-D-Fructosylsucrose + D-glucose  (cytosol)
   Genes: WP_000191404.1 or SEEE4441_RS36690

5. Amylomaltase (maltotetraose), EC 2.4.1.25
   Maltose + Maltotetraose → D-glucose + maltopentaose  (cytosol)
   Genes: SEEE4441_RS30215
   MetaNetX MNXR94164

6. Amylomaltase (maltopentaose), EC 2.4.1.25
   Maltose + maltopentaose → D-glucose + Maltohexaose  (cytosol)
   Genes: SEEE4441_RS30215
   MetaNetX MNXR94165

7. Amylomaltase (maltohexaose), EC 2.4.1.25
   Maltose + Maltohexaose → D-glucose + maltoheptaose  (cytosol)
   Genes: SEEE4441_RS30215
   MetaNetX MNXR94166

8. Maltodextrin phosphorylase (maltoheptaose), EC 2.4.1.1
   maltoheptaose + phosphate ⇌ D-Glucose 1-phosphate + Maltohexaose  (cytosol)
   Genes: WP_000082262.1 or SEEE4441_RS30210
   MetaNetX MNXR39736

9. 3 phospho D glyceroyl phosphate alpha D glucose 1 phosphate 6 phosphotransferase
   3-Phospho-D-glyceroyl phosphate + D-Glucose 1-phosphate ⇌ 3-Phospho-D-glycerate + Alpha-D-Glucose 1,6-bisphosphate  (cytosol)
   Genes: SEEE4441_RS39875
   MetaNetX MNXR33785

10. Glucose-1-phosphate cytidylyltransferase (EC 2.7.7.33)
   CTP + D-Glucose 1-phosphate + H+ ⇌ CDPglucose + Diphosphate  (cytosol)
   Genes: SEEE4441_RS38810 or WP_000648783.1
   MetaNetX MNXR71287

11. Maltodextrin phosphorylase (maltopentaose), EC 2.4.1.1
   maltopentaose + phosphate ⇌ D-Glucose 1-phosphate + Maltotetraose  (cytosol)
   Genes: SEEE4441_RS30210 or WP_000082262.1
   MetaNetX MNXR83380

12. Maltodextrin phosphorylase (maltohexaose), EC 2.4.1.1
   Maltohexaose + phosphate ⇌ D-Glucose 1-phosphate + maltopentaose  (cytosol)
   Genes: WP_000082262.1 or SEEE4441_RS30210
   MetaNetX MNXR39735

13. 1,4-beta-D-Glucan glucohydrolase, EC 3.2.1.21
   cellobiose + H2O → 2 D-glucose  (cytosol)
   Genes: SEEE4441_RS37675 or WP_000871548.1
   MetaNetX MNXR6106

14. beta-glucoside kinase, cellobiose kinase
   ATP + cellobiose → 6-Phospho-beta-D-glucosyl-(1,4)-D-glucose + ADP + H+  (cytosol)
   Genes: SEEE4441_RS42350 or WP_001257327.1
   MetaNetX MNXR26477

15. glycogen synthase (ADPGlc), EC 2.4.1.21
   ADP alpha-D-glucoside(2-) → ADP + Glycogen + H+  (cytosol)
   Genes: SEEE4441_RS30110
   MetaNetX MNXR80378

16. glycogen phosphorylase
   Glycogen + phosphate → D-Glucose 1-phosphate  (cytosol)
   Genes: (WP_000082262.1 or SEEE4441_RS30210) or (WP_000993424.1 or SEEE4441_RS30115)
   MetaNetX MNXR93939

17. Alpha-Glucosidase, EC 3.2.1.20
   H2O + Maltose → 2 D-glucose  (cytosol)
   Genes: WP_001087039.1 or SEEE4441_RS44605
   KEGG R00028; MetaNetX MNXR101350

18. maltose-6-phosphate hydrolase, EC 3.2.1.122
   H2O + Maltose 6-phosphate → D-Glucose 6-phosphate + D-glucose  (cytosol)
   MetaNetX MNXR93691

19. alpha,alpha-trehalose-phosphate synthase (UDP-forming), EC 2.4.1.15
   D-Glucose 6-phosphate + UDPglucose → H+ + alpha,alpha-Trehalose 6-phosphate + UDP  (cytosol)
   Genes: SEEE4441_RS35845
   MetaNetX MNXR69996

20. trehalose-6-phosphate hydrolase, EC 3.2.1.93
   H2O + alpha,alpha-Trehalose 6-phosphate → D-Glucose 6-phosphate + D-glucose  (cytosol)
   Genes: SEEE4441_RS31570
   MetaNetX MNXR93690

21. trehalose-phosphatase, EC 3.1.3.12
   H2O + alpha,alpha-Trehalose 6-phosphate → phosphate + Trehalose  (cytosol)
   Genes: SEEE4441_RS35850
   MetaNetX MNXR5121

22. Alpha, Alpha-Trehalase, EC 3.2.1.28
   H2O + Trehalose → 2 D-glucose  (cytosol)
   Genes: (WP_000934257.1 or WP_000612838.1 or SEEE4441_RS35090) or SEEE4441_RS29780
   KEGG R06103; MetaNetX MNXR95163

23. maltose O-acetyltransferase, EC 2.3.1.79
   Acetyl-CoA + Maltose ⇌ Acetyl-maltose + CoA  (cytosol)
   Genes: SEEE4441_RS44950 or WP_001278793.1
   MetaNetX MNXR3392

24. UDPglucose Pyrophosphohydrolase, EC 3.6.1.45, 3.6.1.8, 3.6.1.9
   H2O + UDPglucose → D-Glucose 1-phosphate + 2 H+ + UMP  (cytosol)
   Genes: SEEE4441_RS45060 or SEEE4441_RS47890
   KEGG R00287; MetaNetX MNXR105070